Geraniol degradation in Ewingella americana
Subsystem of 41202.12 (emmamglass/ProbioticsAndWomensHealth), a genome-scale metabolic model of Ewingella americana. It holds 4 reactions and 4 genes.
The model file names no subsystems; reactions are grouped by the subsystem or pathway that their identifiers have in BiGG, VMH, KEGG or MetaCyc, so a group may be only a fragment of its pathway.
The model names genes by KEGG entries, such as eame:GXP68_06425. These are probably homologs, not this organism's own genes.

reaction | equation | compartment | EC | gene rule | PMID
rxn07882_c: 3-hydroxy-5-methylhex-4-enoyl-CoA hydro-lyase | (2E)-5-Methylhexa-2,4-dienoyl-CoA + H2O ⇌ 3-Hydroxy-5-methylhex-4-enoyl-CoA | cytosol | 4.2.1.-, 4.2.1.17 | eame:GXP68_06425 or eame:GXP68_19900 | -
rxn07883_c: 3-hydroxy-5-methylhex-4-enoyl-CoA:NAD+ oxidoreductase | 3-Hydroxy-5-methylhex-4-enoyl-CoA + NAD ⇌ 5-Methyl-3-oxo-4-hexenoyl-CoA + NADH + H+ | cytosol | 1.1.1.35 | eame:GXP68_06425 or eame:GXP68_19900 | -
rxn07884_c: 3-methylcrotonyl-CoA:acetyl-CoA C-acyltransferase | CoA + 5-Methyl-3-oxo-4-hexenoyl-CoA ⇌ Acetyl-CoA + Dimethylacryloyl-CoA | cytosol | 2.3.1.-, 2.3.1.16 | eame:GXP68_06420 or eame:GXP68_19905 | -
rxn07880_c: 7-methyl-3-oxo-6-octenoyl-CoA:acetyl-CoA C-acyltransferase | 7-Methyl-3-oxo-6-octenoyl-CoA + CoA ⇌ 5-Methylhex-4-enoyl-CoA + Acetyl-CoA | cytosol | 2.3.1.-, 2.3.1.16 | eame:GXP68_06420 or eame:GXP68_19905 | -

Genes: eame:GXP68_06425, eame:GXP68_19900, eame:GXP68_06420, eame:GXP68_19905